A KEGG organism pathway
Organism: Mannheimia varigena USDA-ARS-USMARC-1296 (Prokaryotes > Bacteria > other Gammaproteobacteria > Mannheimia)
Projected from a reference pathway through KEGG orthologs, so not all of it need apply to this organism.

[Genes]
  X808_19440: Undecaprenyl-phosphate alpha-N-acetylglucosaminyltransferase [K02851; EC 2.7.8.33, 2.7.8.35]

The pathway described above: O-Antigen repeat unit biosynthesis - Mannheimia varigena USDA-ARS-USMARC-1296
KEGG pathway mvi00542
Class: Metabolism > Glycan biosynthesis and metabolism
